GCF_022693575.1 (pascalaldo/bigg_models_data): PEP-dependent transporter
Organism: an organism or community that the file does not name
6 reactions and 21 genes.
The model file names no subsystems; reactions are grouped by the subsystem or pathway that their identifiers have in BiGG, VMH, KEGG or MetaCyc, so a group may be only a fragment of its pathway.

1. CELLBpts_2
   Cellobiose [extracellular space] + 2 H+ [cytosol] + Phosphoenolpyruvate [cytosol] → Cellobiose 6 phosphate C12H21O14P [cytosol] + Pyruvate [cytosol]
   Genes: CLOINNGCF_022693575_15780 or CLOINNGCF_022693575_16330 or (CLOINNGCF_022693575_03330 and CLOINNGCF_022693575_15780) or (CLOINNGCF_022693575_00120 and CLOINNGCF_022693575_00125 and CLOINNGCF_022693575_10800) or (CLOINNGCF_022693575_13625 and CLOINNGCF_022693575_16325 and CLOINNGCF_022693575_16330)

2. DACHpts
   Diacetylchitobiose [extracellular space] + Phosphoenolpyruvate [cytosol] → Diacetylchitobiose-6-phosphate [cytosol] + Pyruvate [cytosol]
   Genes: CLOINNGCF_022693575_06965 and CLOINNGCF_022693575_06970 and CLOINNGCF_022693575_06975

3. FUCpts
   L-fuculose [extracellular space] + Phosphoenolpyruvate [cytosol] → L-Fuculose 1-phosphate [cytosol] + Pyruvate [cytosol]

4. GLCADpts
   Alpha D-glucose [extracellular space] + Phosphoenolpyruvate [cytosol] → Alpha-D-glucose 6 phosphate [cytosol] + Pyruvate [cytosol]
   Genes: CLOINNGCF_022693575_09960 or CLOINNGCF_022693575_11575 or CLOINNGCF_022693575_11590 or CLOINNGCF_022693575_16030 or (CLOINNGCF_022693575_09970 and CLOINNGCF_022693575_11575)

5. D-sorbitol transport via PEP:Pyr PTS (SBTpts)
   Phosphoenolpyruvate [cytosol] + D-Sorbitol [extracellular space] → Pyruvate [cytosol] + D-Sorbitol 6-phosphate [cytosol]
   Genes: CLOINNGCF_022693575_07660 or CLOINNGCF_022693575_07690 or (CLOINNGCF_022693575_11875 and CLOINNGCF_022693575_14235)
   MetaNetX MNXR104290

6. TGTpts
   Phosphoenolpyruvate [cytosol] + Tagatose [extracellular space] → Pyruvate [cytosol] + D-Tagatose 6-phosphate [cytosol]
   Genes: CLOINNGCF_022693575_03435

Genes: CLOINNGCF_022693575_15780, CLOINNGCF_022693575_16330, CLOINNGCF_022693575_03330, CLOINNGCF_022693575_00120, CLOINNGCF_022693575_00125, CLOINNGCF_022693575_10800, CLOINNGCF_022693575_13625, CLOINNGCF_022693575_16325, CLOINNGCF_022693575_06965, CLOINNGCF_022693575_06970, CLOINNGCF_022693575_06975, CLOINNGCF_022693575_09960, CLOINNGCF_022693575_11575, CLOINNGCF_022693575_11590, CLOINNGCF_022693575_16030, CLOINNGCF_022693575_09970, CLOINNGCF_022693575_07660, CLOINNGCF_022693575_07690, CLOINNGCF_022693575_11875, CLOINNGCF_022693575_14235, CLOINNGCF_022693575_03435